Phenylalanine metabolism - Stenotrophomonas sp. LM091
KEGG pathway slm00360
Organism: Stenotrophomonas sp. LM091 (Prokaryotes > Bacteria > other Gammaproteobacteria > Stenotrophomonas)
The steps and any description are KEGG's general ones. This genome's genes are matched to them by orthology.
Class: Metabolism > Amino acid metabolism

Reactions:
trans-Cinnamate => cis-3-(3-Carboxyethenyl)-3,5-cyclohexadiene-1,2-diol. trans-Cinnamate + Oxygen + NADH + H+ <=> cis-3-(3-Carboxyethenyl)-3,5-cyclohexadiene-1,2-diol + NAD+ (R06783, EC 1.14.12.19). Catalysed by 3-phenylpropionate/trans-cinnamate dioxygenase ferredoxin component: BIZ42_14290.
2-Hydroxy-2,4-pentadienoate => 4-Hydroxy-2-oxopentanoate. 2-Hydroxy-2,4-pentadienoate + H2O <=> 4-Hydroxy-2-oxopentanoate (R02601, EC 4.2.1.80). Catalysed by 2-keto-4-pentenoate hydratase: BIZ42_09735.
Phenylpropanoate => cis-3-(Carboxy-ethyl)-3,5-cyclo-hexadiene-1,2-diol. Phenylpropanoate + Oxygen + NADH + H+ <=> cis-3-(Carboxy-ethyl)-3,5-cyclo-hexadiene-1,2-diol + NAD+ (R06782, EC 1.14.12.19). Catalysed by 3-phenylpropionate/trans-cinnamate dioxygenase ferredoxin component: BIZ42_14290.
Phenylpyruvate <=> L-Phenylalanine. L-Phenylalanine + 2-Oxoglutarate <=> Phenylpyruvate + L-Glutamate (R00694, EC 2.6.1.57, 2.6.1.9). Catalysed by histidinol-phosphate aminotransferase: BIZ42_00940, BIZ42_02530, BIZ42_18075; aromatic-amino-acid transaminase: BIZ42_09630.
D-Phenylalanine => Phenylpyruvate. D-Phenylalanine + H2O + Quinone <=> Phenylpyruvate + Ammonia + Hydroquinone (R01374, EC 1.4.5.1). Catalysed by D-amino-acid dehydrogenase: BIZ42_11675.
Phenylpyruvate => 2-Hydroxyphenylacetate. Phenylpyruvate + Oxygen <=> 2-Hydroxyphenylacetate + CO2 (R01372, EC 1.13.11.27). Catalysed by 4-hydroxyphenylpyruvate dioxygenase: BIZ42_08210.
2-Phenylacetamide => Phenylacetic acid. 2-Phenylacetamide + H2O <=> Phenylacetic acid + Ammonia (R02540, EC 3.5.1.4). Catalysed by amidase: BIZ42_13185.
L-Phenylalanine => 2-Phenylacetamide. L-Phenylalanine + Oxygen <=> 2-Phenylacetamide + CO2 (R00698, EC 1.11.1.21). Catalysed by catalase-peroxidase: BIZ42_14980.
L-Phenylalanine => L-Tyrosine. Tetrahydrobiopterin + L-Phenylalanine + Oxygen <=> Dihydrobiopterin + L-Tyrosine + H2O (R01795, EC 1.14.16.1). Catalysed by phenylalanine-4-hydroxylase: BIZ42_09790.
Phenylethyl alcohol <=> Phenylacetaldehyde. Phenylethyl alcohol + NAD+ <=> Phenylacetaldehyde + NADH + H+ (R02611, EC 1.1.1.90). Catalysed by aryl-alcohol dehydrogenase: BIZ42_07025.
